Toluene degradation in Chromobacterium haemolyticum
Subsystem of 394935.39 (emmamglass/ProbioticsAndWomensHealth), a genome-scale metabolic model of Chromobacterium haemolyticum. It holds 5 reactions and 8 genes.
The model file names no subsystems; reactions are grouped by the subsystem or pathway that their identifiers have in BiGG, VMH, KEGG or MetaCyc, so a group may be only a fragment of its pathway.
The model names genes by KEGG entries, such as chae:CH06BL_22680. These are probably homologs, not this organism's own genes.

1. 4-Methylmuconolactone lyase (decyclizing), EC 5.5.1.1, 5.5.1.7
   4-Methylmuconolactone => H+ + 3-Methyl-cis,cis-muconate  (cytosol)
   Genes: chae:CH06BL_22680

2. muconate cycloisomerase, EC 5.5.1.1
   3-Methyl-cis,cis-muconate + H+ <=> 3-Methylmuconolactone  (cytosol)
   Genes: chae:CH06BL_22680

3. 4-Methylcatechol:oxygen 1,2-oxidoreductase(decyclizing), EC 1.13.11.1
   O2 + 4-Methylcatechol => 3-Methyl-cis,cis-muconate + 2 H+  (cytosol)
   Genes: crz:D1345_11060

4. Dienelactone Hydrolase, EC 3.1.1.45
   2-Chloro-5-methyl-cis-dienelactone + H2O <=> 2-Chloro-5-methylmaleylacetate + H+  (cytosol)
   Genes: chae:CH06BL_29550 or llu:AKJ09_01258 or jab:VN23_09965 or sclo:SCLO_1016770 or cthe:Chro_5363 or pbor:BSF38_02461

5. Dienelactone Hydrolase, EC 3.1.1.45
   3-Chloro-2-methylmaleylacetate + H+ => 3-Chloro-2-methyldienelactone + H2O  (cytosol)
   Genes: chae:CH06BL_29550 or llu:AKJ09_01258 or jab:VN23_09965 or sclo:SCLO_1016770 or cthe:Chro_5363 or pbor:BSF38_02461

Genes: chae:CH06BL_22680, crz:D1345_11060, chae:CH06BL_29550, llu:AKJ09_01258, jab:VN23_09965, sclo:SCLO_1016770, cthe:Chro_5363, pbor:BSF38_02461